One subsystem of 698951.3 (emmamglass/Gardnerella_Pangenome), a genome-scale metabolic model of Gardnerella vaginalis 75712: 3 reactions and 3 genes.
The model file names no subsystems; reactions are grouped by the subsystem or pathway that their identifiers have in BiGG, VMH, KEGG or MetaCyc, so a group may be only a fragment of its pathway.
Gene identifiers with a prefix, such as sff:FOB90_08355, appear to be sequence matches in KEGG and can belong to other species.

reaction | equation | compartment | EC | gene rule | PMID
Acetyl-CoA:aralkylamine N-acetyltransferase | Serotonin + Acetyl-CoA -> N-Acetylserotonin + CoA + H+ | cytosol | 2.3.1.87 | sff:FOB90_08355 | -
L-Tryptophan:oxygen 2-oxidoreductase(decarboxylating) | O2 + L-Tryptophan -> Indole-3-acetamide + H2O + CO2 | cytosol | 1.13.12.3 | - | -
Indole Acetamide Hydrolase | Indole-3-acetamide + H2O -> Indoleacetate + NH3 | cytosol | 3.5.1.4 | vei:Veis_0353 or lagg:B0E33_10030 | -

Subsystem: Tryptophan metabolism